Drug metabolism - cytochrome P450 in Lacticaseibacillus casei DSM 20011 = JCM 1134 = ATCC 393
Subsystem of 219334.4 (emmamglass/ProbioticsAndWomensHealth), a genome-scale metabolic model of Lacticaseibacillus casei DSM 20011 = JCM 1134 = ATCC 393. It holds 4 reactions and 3 genes.
The model file names no subsystems; reactions are grouped by the subsystem or pathway that their identifiers have in BiGG, VMH, KEGG or MetaCyc, so a group may be only a fragment of its pathway.
Gene identifiers with a prefix, such as lros:LROSL1_0248, appear to be sequence matches in KEGG and can belong to other species.

1. 2-phenyl-1,3-propanediol monocarbamate:NAD+ oxidoreductase (rxn11834_c), EC 1.1.1.1
   2-Phenyl-1,3-propanediol monocarbamate + NAD <-> 3-Carbamoyl-2-phenylpropionaldehyde + NADH + H+  (cytosol)
   Genes: lros:LROSL1_0248 or reh:H16_B1699

2. 4-hydroxy-5-phenyltetrahydro-1,3-oxazin-2-one:NAD+ oxidoreductase (rxn11838_c), EC 1.1.1.1
   4-Hydroxy-5-phenyltetrahydro-1,3-oxazin-2-one + NAD -> 5-Phenyl-1,3-oxazinane-2,4-dione + NADH + H+  (cytosol)
   Genes: lros:LROSL1_0248 or reh:H16_B1699

3. alcophosphamide:NAD+ oxidoreductase (rxn11809_c), EC 1.1.1.1
   Aldophosphamide + NADH + H+ <-> Alcophosphamide + NAD  (cytosol)
   Genes: lros:LROSL1_0248 or reh:H16_B1699

4. 4-Glutathionyl Cyclophosphamide Hydrolase (rxn11808_c), EC 2.5.1.18
   GSH + Aldophosphamide <-> 4-Glutathionyl cyclophosphamide + H2O  (cytosol)
   Genes: lpq:AF91_07810